One subsystem of 199.901 (emmamglass/Bacterial_Pathogens_GENRE_Database), a genome-scale metabolic model of Campylobacter concisus: 5 reactions and 10 genes.
The model file names no subsystems; reactions are grouped by the subsystem or pathway that their identifiers have in BiGG, VMH, KEGG or MetaCyc, so a group may be only a fragment of its pathway.
The model names genes by KEGG entries, such as lan:Lacal_0669. These are probably homologs, not this organism's own genes.

1. maltose glucohydrolase, EC 3.2.1.20
   Maltose + H2O <=> 2 ALPHA-D-GLUCOSE  (cytosol)
   Genes: lan:Lacal_0669

2. R06088, EC 3.2.1.20, 3.2.1.26, 3.2.1.48
   H2O + Sucrose <=> FRUCTOSE + ALPHA-D-GLUCOSE  (cytosol)
   Genes: lan:Lacal_0669

3. UDP glucuronic epimerase, EC 5.1.3.6
   UDPglucuronate <=> UDPgalacturonate  (cytosol)
   Genes: cco:CCC13826_0468 or deo:CAY53_10930

4. UDP-glucose:glycogen 4-alpha-D-glucosyltransferase, EC 2.4.1.11, 2.4.1.12, 2.4.1.168
   UDP => UDP-glucose  (cytosol)
   Genes: muh:HYN43_012190 or hta:BVU17_16080 or bama:RBAU_3872 or ica:Intca_1192 or dma:DMR_42770 or bamf:U722_19950

5. Udp-Glucuronate Decarboxylase, EC 4.1.1.35
   H+ + UDPglucuronate => UDP-xylose + CO2  (cytosol)
   Genes: hmr:Hipma_1654

Genes: lan:Lacal_0669, cco:CCC13826_0468, deo:CAY53_10930, muh:HYN43_012190, hta:BVU17_16080, bama:RBAU_3872, ica:Intca_1192, dma:DMR_42770, bamf:U722_19950, hmr:Hipma_1654

Subsystem: Starch and sucrose metabolism